ROS detoxification in Salmonella enterica subsp enterica serovar Agona str 62 H 72
Subsystem of AGORA2 Salmonella enterica subsp enterica serovar Agona str 62 H 72, a genome-scale metabolic model of Salmonella enterica subsp enterica serovar Agona str 62 H 72, version 2.01. It holds 3 reactions and 9 genes.

1. Superoxide Dismutase (SPODM), EC 1.15.1.1
   2 H+ + 2 superoxide => Hydrogen peroxide + O2  (cytosol)
   Genes: SA62_RS23160 or (WP_000007294.1 or SA62_RS10220) or SA62_RS10180 or WP_000122632.1

2. hydrogen peroxide reductase (thioredoxin) (THIORDXi), EC 1.11.1.7
   Hydrogen peroxide + Reduced thioredoxin => 2 H2O + Oxidized thioredoxin  (cytosol)
   Genes: SA62_RS13110

3. Hydrogen-Peroxide:Hydrogen-Peroxide Oxidoreductase Ec:1.11.1.6 (r0010)
   2 Hydrogen peroxide => 2 H2O + O2  (cytosol)
   Genes: (SA62_RS13280 or WP_000019105.1 or SA62_RS18695) or (WP_000019105.1 or SA62_RS13280 or SA62_RS18695)